Drug metabolism - cytochrome P450 in Companilactobacillus kimchiensis
Subsystem of Lactobacillus kimchiensis strain DSM 24716 (Tjmoutinho/Lactobacillus), a genome-scale metabolic model of Companilactobacillus kimchiensis. It holds 3 reactions and 5 genes.
The model file names no subsystems; reactions are grouped by the subsystem or pathway that their identifiers have in BiGG, VMH, KEGG or MetaCyc, so a group may be only a fragment of its pathway.

- NAD + 4-Hydroxy-5-phenyltetrahydro-1,3-oxazin-2-one ⇌ NADH + H+ + 5-Phenyl-1,3-oxazinane-2,4-dione in the cytosol. 4-hydroxy-5-phenyltetrahydro-1,3-oxazin-2-one:NAD+ oxidoreductase (EC 1.1.1.1), encoded by 993692_._3_._peg_._10 or 993692_._3_._peg_._1083 or 993692_._3_._peg_._128 or 993692_._3_._peg_._2332 or 993692_._3_._peg_._756.
- NADH + H+ + Aldophosphamide ⇌ NAD + Alcophosphamide in the cytosol. alcophosphamide:NAD+ oxidoreductase (EC 1.1.1.1), encoded by 993692_._3_._peg_._10 or 993692_._3_._peg_._1083 or 993692_._3_._peg_._128 or 993692_._3_._peg_._2332 or 993692_._3_._peg_._756.
- NAD + 2-Phenyl-1,3-propanediol monocarbamate ⇌ NADH + H+ + 3-Carbamoyl-2-phenylpropionaldehyde in the cytosol. 2-phenyl-1,3-propanediol monocarbamate:NAD+ oxidoreductase (EC 1.1.1.1), encoded by 993692_._3_._peg_._10 or 993692_._3_._peg_._1083 or 993692_._3_._peg_._128 or 993692_._3_._peg_._2332 or 993692_._3_._peg_._756.

Genes: 993692_._3_._peg_._10, 993692_._3_._peg_._1083, 993692_._3_._peg_._128, 993692_._3_._peg_._2332, 993692_._3_._peg_._756